# Two-component system - Mycobacterium tuberculosis KZN 1435
KEGG pathway mtb02020
Organism: Mycobacterium tuberculosis KZN 1435 (Prokaryotes > Bacteria > Actinomycetota > Mycobacterium)
Projected from a reference pathway through KEGG orthologs, so not all of it need apply to this organism.
Class: Environmental Information Processing > Signal transduction

Two-component signal transduction systems enable bacteria to sense, respond, and adapt to changes in their environment or in their intracellular state. Each two-component system consists of a sensor protein-histidine kinase (HK) and a response regulator (RR). In the prototypical two-component pathway, the sensor HK phosphorylates its own conserved His residue in response to a signal(s) in the environment. Subsequently, the phosphoryl group of HK is transferred onto a specific Asp residue on the RR. The activated RR can then effect changes in cellular physiology, often by regulating gene expression. Two-component pathways thus often enable cells to sense and respond to stimuli by inducing changes in transcription.

Interactions and regulation (reference wiring, genes placed by orthology)
- Orthophosphate is linked to TBMG_04087 [phoR] (relation type not given).
- TBMG_03146 [narL] represses expression of TBMG_02426 [frdA], TBMG_02425 [frdB], TBMG_02424 [frdC] and TBMG_02423 [frdD].
- TBMG_03146 [narL] induces expression of TBMG_02259 [narG]/TBMG_02820 [narG], TBMG_02819 [narH], TBMG_02818 [narJ] and TBMG_02817 [narI].
- Orthophosphate is linked to TBMG_00493 [senX3] (relation type not given).
- TBMG_00493 [senX3] activates TBMG_00495 [regX3] by phosphorylation.
- TBMG_00495 [regX3] induces expression of TBMG_03055 [pstS]/TBMG_03057 [pstS]/TBMG_03061 [pstS] and TBMG_00493 [senX3].
- Potassium cation activates TBMG_02959 [kdpD].
- TBMG_02959 [kdpD] activates TBMG_02960 [kdpE] by phosphorylation.
- TBMG_02960 [kdpE] induces expression of TBMG_02958 [kdpA], TBMG_02957 [kdpB] and TBMG_02956 [kdpC].
- TBMG_03007 [mprB] activates TBMG_03008 [mprA] by phosphorylation.
- TBMG_03008 [mprA] induces expression of TBMG_03006 [pepD].
- CO is linked to TBMG_01954 [dosT] and TBMG_03175 [devS] (relation type not given).
- TBMG_03175 [devS] activates TBMG_03176 [devR] by phosphorylation.
- TBMG_01954 [dosT] activates TBMG_03176 [devR] by phosphorylation.
- Nitric oxide is linked to TBMG_01954 [dosT] and TBMG_03175 [devS] (relation type not given).
- Oxygen is linked to TBMG_03087 [prrB] (relation type not given).
- TBMG_03087 [prrB] activates TBMG_03086 [prrA] by phosphorylation.
- TBMG_04086 [trcS] activates TBMG_02954 [trcR] by phosphorylation.
- TBMG_03293 [mtrB] activates TBMG_03294 [mtrA] by phosphorylation.
- TBMG_03294 [mtrA] induces expression of TBMG_00001 [dnaA].
- TBMG_01054 [glnD] activates TBMG_01053 [glnB].

Genes
- TBMG_04087: two component system sensor histidine kinase trcS [K07636; EC 2.7.13.3]
- TBMG_00493: two component system sensor histidine kinase senX3 [K07768; EC 2.7.13.3]
- TBMG_00495: two component system sensor protein regX3 [K07776]
- TBMG_03055: periplasmic phosphate-binding lipoprotein pstS1 [K02040]
- TBMG_03057: periplasmic phosphate-binding lipoprotein pstS2 [K02040]
- TBMG_03061: periplasmic phosphate-binding lipoprotein pstS3 [K02040]
- TBMG_02759: heat shock protein HtrA [K04771; EC 3.4.21.107]
- TBMG_02959: two component system sensor protein kdpD [K07646; EC 2.7.13.3]
- TBMG_02960: transcriptional regulator kdpE [K07667]
- TBMG_02958: potassium-transporting ATPase A subunit kdpA [K01546]
- TBMG_02957: potassium-transporting ATPase subunit B kdpB [K01547; EC 7.2.2.6]
- TBMG_02956: potassium-transporting ATPase subunit C kdpC [K01548]
- TBMG_02526: antibiotic-transport membrane ABC transporter [K02259; EC 1.17.99.9]
- TBMG_03007: two component system sensor kinase mprB [K07653; EC 2.7.13.3]
- TBMG_03008: mycobacterial persistence regulator mprA [K07669]
- TBMG_03006: serine protease pepD [K08372; EC 3.4.21.-]
- TBMG_03293: two component system sensor histidine kinase mtrB [K07654; EC 2.7.13.3]
- TBMG_03294: two component system transcriptional regulator mtrA [K07670]
- TBMG_00001: chromosomal replication initiator protein dnaA [K02313]
- TBMG_03087: two component system sensor histidine kinase prrB [K07655; EC 2.7.13.3]
- TBMG_03086: two component system transcriptional regulator prrA [K07671]
- TBMG_04086: two component system sensor histidine kinase trcS [K07656; EC 2.7.13.3]
- TBMG_02954: two component system transcriptional regulator trcR [K07672]
- TBMG_03152: lipoprotein lpqR [K08641; EC 3.4.13.22]
- TBMG_00892: conserved hypothetical protein [K01644; EC 4.1.3.34]
- TBMG_01473: citrate (pro-3s)-lyase beta subunit citE [K01644; EC 4.1.3.34]
- TBMG_01646: NAD-dependent malate oxidoreductase mez [K00027; EC 1.1.1.38]
- TBMG_03146: nitrate/nitrite response transcriptional regulator narL [K07684]
- TBMG_02259: nitrate reductase narX [K00370; EC 1.7.5.1, 1.7.99.-]
- TBMG_02820: respiratory nitrate reductase subunit alpha narG [K00370; EC 1.7.5.1, 1.7.99.-]
- TBMG_02819: respiratory nitrate reductase subunit beta narH [K00371; EC 1.7.5.1, 1.7.99.-]
- TBMG_02817: respiratory nitrate reductase subunit gamma narI [K00374; EC 1.7.5.1, 1.7.99.-]
- TBMG_02818: respiratory nitrate reductase subunit delta narJ [K00373]
- TBMG_02426: fumarate reductase flavoprotein subunit frdA [K00244; EC 1.3.5.1]
- TBMG_02425: fumarate reductase iron-sulfur subunit frdB [K00245; EC 1.3.5.1]
- TBMG_02424: fumarate reductase membrane anchor subunit frdC [K00246]
- TBMG_02423: fumarate reductase membrane anchor subunit frdD [K00247]
- TBMG_03175: two component system sensor histidine kinase devS [K07682; EC 2.7.13.3]
- TBMG_01954: histidine kinase response regulator [K27105; EC 2.7.13.3]
- TBMG_03176: two component system transcriptional regulator devR [K07695]
- TBMG_03699: conserved hypothetical protein [K02283; EC 7.4.2.8]
- TBMG_03698: conserved membrane protein [K12510]
- TBMG_03697: conserved alanine rich membrane protein [K12511]
- TBMG_01054: PII uridylyltransferase glnD [K00990; EC 2.7.7.59]
- TBMG_01053: nitrogen regulatory protein P-II glnB [K04751]
- TBMG_01110: glutamine synthetase glnA4 [K01915; EC 6.3.1.2]
- TBMG_01758: glutamine synthetase glnA2 [K01915; EC 6.3.1.2]
- TBMG_01760: glutamine synthetase glnA1 [K01915; EC 6.3.1.2]
- TBMG_02116: glutamine synthetase glnA3 [K01915; EC 6.3.1.2]
- TBMG_00245: acetyl-CoA acyltransferase fadA2 [K00626; EC 2.3.1.9]
- TBMG_02127: conserved hypothetical protein [K00626; EC 2.3.1.9]
- TBMG_02656: acetyl-CoA acetyltransferase fadA4 [K00626; EC 2.3.1.9]
- TBMG_02913: beta-ketoacyl CoA thiolase fadA3 [K00626; EC 2.3.1.9]
- TBMG_03075: lipid carrier protein or keto acyl-CoA thiolase [K00626; EC 2.3.1.9]
- TBMG_03131: acyl-CoA thiolase fadA [K00626; EC 2.3.1.9]
- TBMG_03562: lipid carrier protein or keto acyl-CoA thiolase ltp3 [K00626; EC 2.3.1.9]
- TBMG_01529: C4-dicarboxylate-transport transmembrane protein dctA [K11103]
- TBMG_03718: transcriptional regulator, crp/fnr-family [K10914]
- TBMG_02371: membrane cytochrome D ubiquinol oxidase subunit I cydA [K00425; EC 7.1.1.7]
- TBMG_02372: membrane cytochrome D ubiquinol oxidase subunit II cydB [K00426; EC 7.1.1.7]
- TBMG_01746: phosphotyrosine protein phosphatase ptpA [K25307; EC 3.1.3.48]
- TBMG_00061: cellulase celA1 [K01179; EC 3.2.1.4]
- TBMG_02895: cellulase celA2b [K01179; EC 3.2.1.4]
- TBMG_02896: cellulase celA2a [K01179; EC 3.2.1.4]

Compounds on the reference map, across all species
Oxygen; Orthophosphate; D-Glucose; Manganese; Oxaloacetate; Zinc cation; Succinate; L-Aspartate; L-Glutamine; Copper; Nitrite; D-Glucose 6-phosphate; Fumarate; (S)-Malate; Citrate; Acetoacetate; Potassium cation; Nitrate; Nickel; Magnesium cation; Ubiquinone; L-Noradrenaline; Nitrogen; L-Adrenaline; Menaquinone; Trimethylamine N-oxide; Bacitracin; Tetrathionate; 2-Demethylmenaquinone; Vancomycin; Lead; Polymyxin B; N-(3-(S)-Hydroxybutyryl)homoserine lactone; Ramoplanin A2; Fe3+; AI-2; 3',5'-Cyclic diGMP; CAI-1; 12-Methyltetradecanoic acid; cis-11-Methyl-2-dodecenoic acid
